D2R04 (sirno/niche_expansion_data): Nucleotide Metabolism
Organism: an organism or community that the file does not name
3 reactions and 3 genes.
The model file names no subsystems; reactions are grouped by the subsystem or pathway that their identifiers have in BiGG, VMH, KEGG or MetaCyc, so a group may be only a fragment of its pathway.

1. Adenylate kinase (Inorganic triphosphate) (ADK2), EC 2.7.4.3
   AMP + Inorganic triphosphate ⇌ ADP + Diphosphate  (cytosol)
   Genes: SEED_fig_6666666_289149_peg_321

2. CTP synthase  NH3 (CTPS1), EC 6.3.4.2
   ATP + Ammonium + UTP → ADP + CTP + 2 H+ + Phosphate  (cytosol)
   Genes: SEED_fig_6666666_289149_peg_1150

3. 5-Methylcytosine aminohydrolase (MCSNAH), EC 3.5.4.1
   H+ + H2O + 5-Methylcytosine ⇌ Ammonium + Thymine  (cytosol)
   Genes: SEED_fig_6666666_289149_peg_2834

Genes: SEED_fig_6666666_289149_peg_321, SEED_fig_6666666_289149_peg_1150, SEED_fig_6666666_289149_peg_2834